MALME_3M (SysBioChalmers/EnzymeConstrained_humanModels): Beta oxidation of unsaturated fatty acids (n-7) (peroxisomal)
Organism: Homo sapiens
8 reactions and 9 genes.

reaction | equation | compartment | EC | gene rule | PMID
HMR_3356 | (13Z)-eicosenoyl-CoA + O2 -> H2O2 + trans,cis-2,13-eicosadienoyl-CoA | peroxisome | 1.3.3.6 | ACOX3 or ACOX1 | -
HMR_3357 | H2O + trans,cis-2,13-eicosadienoyl-CoA -> 3(S)-hydroxy-13-cis-eicosenoyl-CoA | peroxisome | 4.2.1.17 | HADHA and EHHADH and ECI1 and ECI2 | -
HMR_3358 | 3(S)-hydroxy-13-cis-eicosenoyl-CoA + NAD+ -> 3-oxo-13-cis-eicosenoyl-CoA + H+ + NADH | peroxisome | 1.1.1.35, 1.1.1.211 | ACAA1 and EHHADH and HSD17B4 | -
HMR_3359 | 3-oxo-13-cis-eicosenoyl-CoA + CoA -> acetyl-CoA + cis-vaccenoyl-CoA | peroxisome | 2.3.1.16 | ACAA1 and MYO5B | -
HMR_3360 | cis-vaccenoyl-CoA + O2 -> H2O2 + trans,cis-octadeca-2,11-dienoyl-CoA | peroxisome | 1.3.3.6 | ACOX3 or ACOX1 | -
HMR_3361 | H2O + trans,cis-octadeca-2,11-dienoyl-CoA -> (S)-3-hydroxy-11-cis-octadecenoyl-CoA | peroxisome | 4.2.1.17 | HADHA and EHHADH and ECI1 and ECI2 | -
HMR_3362 | (S)-3-hydroxy-11-cis-octadecenoyl-CoA + NAD+ -> 3-oxo-11-cis-octadecenoyl-CoA + H+ + NADH | peroxisome | 1.1.1.35, 1.1.1.211 | ACAA1 and EHHADH and HSD17B4 | -
HMR_3363 | 3-oxo-11-cis-octadecenoyl-CoA + CoA -> acetyl-CoA + palmitoleoyl-CoA | peroxisome | 2.3.1.16 | ACAA1 and MYO5B | -